Organism: Homo sapiens
Category: Metabolite Pathway / Metabolic

## Description
A triglyceride (TG, triacylglycerol, TAG, or triacylglyceride) is an ester derived from glycerol and three fatty acids. Triglycerides are the main constituents of body fat in humans and other animals, as well as vegetable fat. They are also present in the blood to enable the bidirectional transference of adipose fat and blood glucose from the liver, and are a major component of human skin oils. (Wikipedia) De novo biosynthesis of triglycerides is also known as the phosphatidic acid pathway, and it is mainly associated with the liver and adipose tissue. All membrane-localized enzymes are coloured dark green in the image. First, dihydroxyacetone phosphate (or glycerone phosphate) from glycolysis is used by the cytosolic enzyme glycerol-3-phosphate dehydrogenase [NAD(+)] to synthesize sn-glycerol 3-phosphate. Second, the mitochondrial outer membrane enzyme glycerol-3-phosphate acyltransferase esterifies an acyl-group to the sn-1 position of sn-glycerol 3-phosphate to form 1-acyl-sn-glycerol 3-phosphate (lysophosphatidic acid or LPA). The next three steps are localized to the endoplasmic reticulum membrane. The enzyme 1-acyl-sn-glycerol-3-phosphate acyltransferase converts LPA into phosphatidic acid (1,2-diacyl-sn-glycerol 3-phosphate) by esterifying an acyl-group to the sn-2 position of the glycerol backbone. Next, magnesium-dependent phosphatidate phosphatase catalyzes the conversion of phosphatidic acid into diacylglycerol. Last, the enzyme diacylglycerol O-acyltransferase synthesizes triacylglycerol from diacylglycerol and a fatty acyl-CoA.

## Steps
1. NADH + Dihydroxyacetone phosphate + Hydrogen Ion => NAD + Glycerol 3-phosphate; enzyme: Glycerol-3-phosphate dehydrogenase [NAD(+)], cytoplasmic (GPD1)
2. Pentadecanoyl-CoA + Glycerol 3-phosphate => Coenzyme A + LPA(15:0/0:0); enzyme: Glycerol-3-phosphate acyltransferase 1, mitochondrial (GPAM)
3. Gondoyl-CoA + LPA(15:0/0:0) => Coenzyme A + PA(15:0/20:1(11Z)); enzyme: 1-acyl-sn-glycerol-3-phosphate acyltransferase alpha (AGPAT1)
4. Water + PA(15:0/20:1(11Z)) => DG(15:0/20:1(11Z)/0:0) + Phosphate; enzyme: Phosphatidate phosphatase LPIN1 (LPIN1)
5. DG(15:0/20:1(11Z)/0:0) + cis-Vaccenoyl-CoA => Coenzyme A + TG(15:0/20:1(11Z)/18:1(11Z)); enzyme: Diacylglycerol O-acyltransferase 1 (DGAT1)

## Linked pathways
Glycolysis via Dihydroxyacetone phosphate

## Proteins
Glycerol-3-phosphate acyltransferase 1, mitochondrial (GPAM, Q9HCL2); Glycerol-3-phosphate dehydrogenase [NAD(+)], cytoplasmic (GPD1, P21695); 1-acyl-sn-glycerol-3-phosphate acyltransferase alpha (AGPAT1, Q99943); Diacylglycerol O-acyltransferase 1 (DGAT1, O75907); Phosphatidate phosphatase LPIN1 (LPIN1, Q14693)

## Metabolites
Coenzyme A; DG(15:0/20:1(11Z)/0:0); Dihydroxyacetone phosphate; Glycerol 3-phosphate; Gondoyl-CoA; Hydrogen Ion; LPA(15:0/0:0); NAD; NADH; PA(15:0/20:1(11Z)); Pentadecanoyl-CoA; Phosphate; TG(15:0/20:1(11Z)/18:1(11Z)); Water; cis-Vaccenoyl-CoA

## References
PMID 18238778, PMID 21873652, PMID 16214399, PMID 8944226, PMID 24549054, PMID 7772607, PMID 14702039, PMID 17974005

Pathway: De Novo Triacylglycerol Biosynthesis TG(15:0/20:1(11Z)/18:1(11Z)) (SMP0017208, PW018083)